Model Exported from COBRA Toolbox (emilpaulitz/PCM): starch degradation
Organism: an organism or community that the file does not name
4 reactions and 10 genes.

1. (starch) phosphorylase, EC 3.2.1.1, 2.4.1.1
   Orthophosphate + Starch, X+2 glucose units => Glucose 1-phosphate + Starch, X+1 glucose units  (chloroplast)
   Genes: At1g69830 and (lcl_NC_052613.1_prot_XP_010043460.2_2788 or lcl_NC_052613.1_prot_XP_010043461.2_2789 or lcl_NC_052613.1_prot_XP_010043462.2_2787)

2. amylase, EC 3.2.1.1, 3.2.1.2
   H2O, water + Starch, X+5 glucose units => Maltose + Starch, X+3 glucose units  (chloroplast)
   Genes: (At1g69830 and At2g32290) or (At1g69830 and At3g23920) or (At1g69830 and At4g00490) or (At1g69830 and At4g15210) or (At1g69830 and At4g17090) or (At1g69830 and At5g18670)

3. amylase, EC 3.2.1.1, 3.2.1.2
   H2O, water + Starch, X+3 glucose units => Maltose + Starch, X+1 glucose units  (chloroplast)
   Genes: (At1g69830 and At2g32290) or (At1g69830 and At3g23920) or (At1g69830 and At4g00490) or (At1g69830 and At4g15210) or (At1g69830 and At4g17090) or (At1g69830 and At5g18670)

4. disproportionating enzyme, EC 2.4.1.25
   2 Starch, X+3 glucose units => Glucose + Starch, X+5 glucose units  (chloroplast)